AGORA2 Lactobacillus reuteri F275 JCM 1112: Glycerophospholipid metabolism
Organism: Lactobacillus reuteri F275 JCM 1112
155 reactions and 17 genes.
Reactions are grouped by the subsystem they have in other AGORA2 strains.

1. 14-methyl-hexa-decanoyl-ACP[acyl-carrier-protein] transferase, EC 2.3.1.180
   14-methyl-hexa-decanoyl-ACP + CoA <=> acyl carrier protein + fa12coa,Anteiso-C17:0 CoA Anteisoheptadecanoyl-CoA  (cytoplasm)
   Genes: 557433.3.peg.1002

2. 2-methylbutanoyl-CoA[acyl-carrier-protein] transferase, EC 2.3.1.180
   2-methylbutanoyl-CoA(4-) + acyl carrier protein <=> 2-methylbutanoyl-ACP,2-methylbutyryl-ACP + CoA  (cytoplasm)
   Genes: 557433.3.peg.1002

3. 12-methyl-tetra-decanoyl-ACP[acyl-carrier-protein] transferase, EC 2.3.1.180
   12-methyl-tetra-decanoyl-ACP + CoA <=> acyl carrier protein + fa4coa,Anteiso-C15:0 CoA Anteisopentadecanoyl-CoA  (cytoplasm)
   Genes: 557433.3.peg.1002

4. 2-methylpropionyl-CoA[acyl-carrier-protein] transferase, EC 2.3.1.180
   acyl carrier protein + isobutyryl-CoA(4-) <=> 2-methylpropionyl-ACP,isobutyryl-ACP + CoA  (cytoplasm)
   Genes: 557433.3.peg.1002

5. 14-methyl-pentadecanoyl-ACP[acyl-carrier-protein] transferase, EC 2.3.1.180
   14-methyl-pentadecanoyl-ACP + CoA <=> acyl carrier protein + fa6coa,Iso-C16:0 CoA Isohexadecanoyl-CoA  (cytoplasm)
   Genes: 557433.3.peg.1002

6. 15-methyl-hexa-decanoyl-ACP[acyl-carrier-protein] transferase, EC 2.3.1.180
   15-methyl-hexa-decanoyl-ACP + CoA <=> acyl carrier protein + fa11coa, Iso-C17:0 CoA Isoheptadecanoyl-CoA  (cytoplasm)
   Genes: 557433.3.peg.1002

7. 13-methyl-tetra-decanoyl-ACP[acyl-carrier-protein] transferase, EC 2.3.1.180
   13-methyl-tetra-decanoyl-ACP + CoA <=> acyl carrier protein + fa3coa,Iso-C15:0 CoA Isopentadecanoyl-CoA  (cytoplasm)
   Genes: 557433.3.peg.1002

8. 12-methyl-tridecanoyl-ACP[acyl-carrier-protein] transferase, EC 2.3.1.180
   12-methyl-tridecanoyl-ACP + CoA <=> acyl carrier protein + fa1coa,Iso-C14:0 CoA Isotetradecanoyl-CoA  (cytoplasm)
   Genes: 557433.3.peg.1002

9. 3-methylbutanoyl-CoA[acyl-carrier-protein] transferase, EC 2.3.1.180
   acyl carrier protein + Isovaleryl-CoA <=> 3-methylbutanoyl-ACP,isovaleryl-ACP + CoA  (cytoplasm)
   Genes: 557433.3.peg.1002

10. hexadecanoyl-ACP[acyl-carrier-protein] transferase, EC 2.3.1.180
   CoA + Palmitoyl-ACP (n-C16:0ACP) <=> acyl carrier protein + Palmitoyl-CoA (n-C16:0CoA)  (cytoplasm)
   Genes: 557433.3.peg.1002

11. stearyl-ACP[acyl-carrier-protein] transferase, EC 2.3.1.180
   CoA + Octadecanoyl-ACP (n-C18:0ACP) <=> acyl carrier protein + Stearoyl-CoA (n-C18:0CoA)  (cytoplasm)
   Genes: 557433.3.peg.1002

12. tetradecanoyl-ACP[acyl-carrier-protein] transferase, EC 2.3.1.180
   CoA + Myristoyl-ACP (n-C14:0ACP) <=> acyl carrier protein + Tetradecanoyl-CoA (n-C14:0CoA)  (cytoplasm)
   Genes: 557433.3.peg.1002

13. myristoyl-1-acylglycerol-3-phosphate O-acyltransferase, EC 2.3.1.51
   1-tetradecanoyl-sn-glycerol 3-phosphate + Tetradecanoyl-CoA (n-C14:0CoA) => CoA + 1,2-ditetradecanoyl-sn-glycerol 3-phosphate  (cytoplasm)
   Genes: 557433.3.peg.696

14. CDP-diacylglycerol synthetase (n-C14:0), EC 2.7.7.41
   CTP + H+ + 1,2-ditetradecanoyl-sn-glycerol 3-phosphate => CDP-1,2-ditetradecanoylglycerol + Diphosphate  (cytoplasm)
   Genes: 557433.3.peg.708

15. Phosphatidylglycerol synthase (n-C14:0), EC 2.7.8.5
   CDP-1,2-ditetradecanoylglycerol + Glycerol 3-phosphate => CMP + H+ + Phosphatidylglycerophosphate (ditetradecanoyl, n-C14:0)  (cytoplasm)
   Genes: 557433.3.peg.540

16. phosphatidylglycerol phosphate phosphatase (n-C14:0), EC 3.1.3.27
   H2O + Phosphatidylglycerophosphate (ditetradecanoyl, n-C14:0) => Phosphatidylglycerol (ditetradecanoyl, n-C14:0) + phosphate  (cytoplasm)
   Genes: 557433.3.peg.177

17. myristoyl-cardiolipin synthase, EC 2.7.8.-
   2 Phosphatidylglycerol (ditetradecanoyl, n-C14:0) <=> cardiolipin (tetratetradecanoyl, n-C14:0) + Glycerol  (cytoplasm)
   Genes: 557433.3.peg.1846 or 557433.3.peg.49

18. palmitoyl-cardiolipin synthase, EC 2.7.8.-
   2 Phosphatidylglycerol (dihexadecanoyl, n-C16:0) <=> cardiolipin (tetrahexadecanoyl, n-C16:0) + Glycerol  (cytoplasm)
   Genes: 557433.3.peg.1846 or 557433.3.peg.49

19. stearoyl-cardiolipin synthase, EC 2.7.8.-
   2 Phosphatidylglycerol (dioctadecanoyl, n-C18:0) <=> cardiolipin (tetraoctadecanoyl, n-C18:0) + Glycerol  (cytoplasm)
   Genes: 557433.3.peg.1846 or 557433.3.peg.49

20. anteisopentadecanoyl-cardiolipin synthase, EC 2.7.8.-
   2 Phosphatidylglycerol (12-methyl-tetradecanoyl, anteiso-C15) <=> cardiolipin (12-methyl-tetradecanoyl, anteiso-C15) + Glycerol  (cytoplasm)
   Genes: 557433.3.peg.1846 or 557433.3.peg.49

21. anteisoheptadecanoyl-cardiolipin synthase, EC 2.7.8.-
   2 Phosphatidylglycerol (14-methyl-hexadecanoyl, anteiso-C17) <=> cardiolipin (14-methyl-hexadecanoyl, anteiso-C17) + Glycerol  (cytoplasm)
   Genes: 557433.3.peg.1846 or 557433.3.peg.49

22. isotetradecanoyl-cardiolipin synthase, EC 2.7.8.-
   2 Phosphatidylglycerol (12-methyltridecanoyl, iso-C14) <=> cardiolipin (12-methyl-tridecanoyl, iso-C14) + Glycerol  (cytoplasm)
   Genes: 557433.3.peg.1846 or 557433.3.peg.49

23. isopentadecanoyl-cardiolipin synthase, EC 2.7.8.-
   2 Phosphatidylglycerol (13-methyltetradecanoyl, iso-C15) <=> cardiolipin (13-methyl-tetradecanoyl, iso-C15) + Glycerol  (cytoplasm)
   Genes: 557433.3.peg.1846 or 557433.3.peg.49

24. isohexadecanoyl-cardiolipin synthase, EC 2.7.8.-
   2 Phosphatidylglycerol (14-methylpentadecanoyl, iso-C16) <=> cardiolipin (14-methyl-pentadecanoyl, iso-C16) + Glycerol  (cytoplasm)
   Genes: 557433.3.peg.1846 or 557433.3.peg.49

25. isoheptadecanoyl-cardiolipin synthase, EC 2.7.8.-
   2 Phosphatidylglycerol (15-methyl-hexadecanoyl, iso-C17) <=> cardiolipin (15-methyl-hexadecanoyl, iso-C17) + Glycerol  (cytoplasm)
   Genes: 557433.3.peg.1846 or 557433.3.peg.49

26. Glycerol dehydratase, EC 4.2.1.30
   Glycerol => 3-Hydroxypropanal + H2O  (cytoplasm)

27. Glycerol dehydrogenase, EC 1.1.1.6
   Glycerol + NAD+ => glycerone + H+ + NADH  (cytoplasm)
   Genes: 557433.3.peg.1894

28. Glycerol Kinase, EC 2.7.1.30
   ATP + Glycerol => ADP + Glycerol 3-phosphate + H+  (cytoplasm)
   Genes: 557433.3.peg.1109

29. glycerol-3-phosphate acyltransferase (C12:0), EC 2.3.1.15
   Dodecanoyl-ACP (n-C12:0ACP) + Glycerol 3-phosphate => 1-acyl-sn-glycerol 3-phosphate(2-) + acyl carrier protein  (cytoplasm)
   Genes: 557433.3.peg.1208 and 557433.3.peg.801

30. 1-tetradecanoyl-sn-glycerol 3-phosphate O-acyltransferase (n-C12:0), EC 2.3.1.51
   1-acyl-sn-glycerol 3-phosphate(2-) + Dodecanoyl-ACP (n-C12:0ACP) => acyl carrier protein + 1,2-didodecanoyl-sn-glycerol 3-phosphate  (cytoplasm)
   Genes: 557433.3.peg.696

31. CDP-diacylglycerol synthetase (n-C12:0), EC 2.7.7.41
   CTP + H+ + 1,2-didodecanoyl-sn-glycerol 3-phosphate => CDP-1,2-didodecanoylglycerol + Diphosphate  (cytoplasm)
   Genes: 557433.3.peg.708

32. Phosphatidylglycerol synthase (n-C12:0), EC 2.7.8.5
   CDP-1,2-didodecanoylglycerol + Glycerol 3-phosphate => CMP + H+ + Phosphatidylglycerophosphate (didodecanoyl, n-C12:0)  (cytoplasm)
   Genes: 557433.3.peg.540

33. phosphatidylglycerol phosphate phosphatase (n-C14:0), EC 3.1.3.27
   H2O + Phosphatidylglycerophosphate (didodecanoyl, n-C12:0) => Phosphatidylglycerol (didodecanoyl, n-C12:0) + phosphate  (cytoplasm)
   Genes: 557433.3.peg.177

34. Lysophospholipase L1 (2-acylglycerophosphotidate, n-C12:0), EC 3.1.1.5
   1-acyl-sn-glycerol 3-phosphate(2-) + H2O => laurate + Glycerol 3-phosphate + H+  (cytoplasm)
   Genes: 557433.3.peg.1738

35. glycerol-3-phosphate acyltransferase (C14:0), EC 2.3.1.15
   Glycerol 3-phosphate + Myristoyl-ACP (n-C14:0ACP) => 1-tetradecanoyl-sn-glycerol 3-phosphate + acyl carrier protein  (cytoplasm)
   Genes: 557433.3.peg.1208 and 557433.3.peg.801

36. 1-tetradecanoyl-sn-glycerol 3-phosphate O-acyltransferase (n-C14:0), EC 2.3.1.51
   1-tetradecanoyl-sn-glycerol 3-phosphate + Myristoyl-ACP (n-C14:0ACP) => acyl carrier protein + 1,2-ditetradecanoyl-sn-glycerol 3-phosphate  (cytoplasm)
   Genes: 557433.3.peg.696

37. Lysophospholipase L1 (2-acylglycerophosphotidate, n-C14:0), EC 3.1.1.5
   1-tetradecanoyl-sn-glycerol 3-phosphate + H2O => Glycerol 3-phosphate + H+ + tetradecanoate (n-C14:0)  (cytoplasm)
   Genes: 557433.3.peg.1738

38. glycerol-3-phosphate acyltransferase (C14:1), EC 2.3.1.15
   Glycerol 3-phosphate + cis-tetradec-7-enoyl-[acyl-carrier protein] (n-C14:1) => 1-tetradec-7-enoyl-sn-glycerol 3-phosphate + acyl carrier protein  (cytoplasm)
   Genes: 557433.3.peg.1208 and 557433.3.peg.801

39. 1-tetradec-7-enoyl-sn-glycerol 3-phosphate O-acyltransferase (n-C14:1), EC 2.3.1.51
   1-tetradec-7-enoyl-sn-glycerol 3-phosphate + cis-tetradec-7-enoyl-[acyl-carrier protein] (n-C14:1) => acyl carrier protein + 1,2-ditetradec-7-enoyl-sn-glycerol 3-phosphate  (cytoplasm)
   Genes: 557433.3.peg.696

40. CDP-diacylglycerol synthetase (n-C14:1), EC 2.7.7.41
   CTP + H+ + 1,2-ditetradec-7-enoyl-sn-glycerol 3-phosphate => CDP-1,2-ditetradec-7-enoylglycerol + Diphosphate  (cytoplasm)
   Genes: 557433.3.peg.708

41. Phosphatidylglycerol synthase (n-C14:1), EC 2.7.8.5
   CDP-1,2-ditetradec-7-enoylglycerol + Glycerol 3-phosphate => CMP + H+ + Phosphatidylglycerophosphate (ditetradec-7-enoyl, n-C14:1)  (cytoplasm)
   Genes: 557433.3.peg.540

42. phosphatidylglycerol phosphate phosphatase (n-C14:1), EC 3.1.3.27
   H2O + Phosphatidylglycerophosphate (ditetradec-7-enoyl, n-C14:1) => Phosphatidylglycerol (ditetradec-7-enoyl, n-C14:1) + phosphate  (cytoplasm)
   Genes: 557433.3.peg.177

43. Lysophospholipase L1 (2-acylglycerophosphotidate, n-C14:1), EC 3.1.1.5
   1-tetradec-7-enoyl-sn-glycerol 3-phosphate + H2O => Glycerol 3-phosphate + H+ + tetradecenoate (n-C14:1)  (cytoplasm)
   Genes: 557433.3.peg.1738

44. glycerol-3-phosphate acyltransferase (C16:0), EC 2.3.1.15
   Glycerol 3-phosphate + Palmitoyl-ACP (n-C16:0ACP) => 1-hexadecanoyl-sn-glycerol 3-phosphate + acyl carrier protein  (cytoplasm)
   Genes: 557433.3.peg.1208 and 557433.3.peg.801

45. palmitoyl-1-acylglycerol-3-phosphate O-acyltransferase, EC 2.3.1.51
   1-hexadecanoyl-sn-glycerol 3-phosphate + Palmitoyl-CoA (n-C16:0CoA) => CoA + 1,2-dihexadecanoyl-sn-glycerol 3-phosphate  (cytoplasm)
   Genes: 557433.3.peg.696

46. CDP-diacylglycerol synthetase (n-C16:0), EC 2.7.7.41
   CTP + H+ + 1,2-dihexadecanoyl-sn-glycerol 3-phosphate => CDP-1,2-dihexadecanoylglycerol + Diphosphate  (cytoplasm)
   Genes: 557433.3.peg.708

47. Phosphatidylglycerol synthase (n-C16:0), EC 2.7.8.5
   CDP-1,2-dihexadecanoylglycerol + Glycerol 3-phosphate => CMP + H+ + Phosphatidylglycerophosphate (dihexadecanoyl, n-C16:0)  (cytoplasm)
   Genes: 557433.3.peg.540

48. phosphatidylglycerol phosphate phosphatase (n-C16:0), EC 3.1.3.27
   H2O + Phosphatidylglycerophosphate (dihexadecanoyl, n-C16:0) => Phosphatidylglycerol (dihexadecanoyl, n-C16:0) + phosphate  (cytoplasm)
   Genes: 557433.3.peg.177

49. 1-hexadecanoyl-sn-glycerol 3-phosphate O-acyltransferase (n-C16:0), EC 2.3.1.51
   1-hexadecanoyl-sn-glycerol 3-phosphate + Palmitoyl-ACP (n-C16:0ACP) => acyl carrier protein + 1,2-dihexadecanoyl-sn-glycerol 3-phosphate  (cytoplasm)
   Genes: 557433.3.peg.696

50. Lysophospholipase L1 (2-acylglycerophosphotidate, n-C16:0), EC 3.1.1.5
   1-hexadecanoyl-sn-glycerol 3-phosphate + H2O => Glycerol 3-phosphate + H+ + Hexadecanoate (n-C16:0)  (cytoplasm)
   Genes: 557433.3.peg.1738

51. glycerol-3-phosphate acyltransferase (C16:1), EC 2.3.1.15
   Glycerol 3-phosphate + cis-hexadec-9-enoyl-[acyl-carrier protein] (n-C16:1) => 1-hexadec-9-enoyl-sn-glycerol 3-phosphate + acyl carrier protein  (cytoplasm)
   Genes: 557433.3.peg.1208 and 557433.3.peg.801

52. 1-hexadec-7-enoyl-sn-glycerol 3-phosphate O-acyltransferase (n-C16:1), EC 2.3.1.51
   1-hexadec-9-enoyl-sn-glycerol 3-phosphate + cis-hexadec-9-enoyl-[acyl-carrier protein] (n-C16:1) => acyl carrier protein + 1,2-dihexadec-9-enoyl-sn-glycerol 3-phosphate  (cytoplasm)
   Genes: 557433.3.peg.696

53. CDP-diacylglycerol synthetase (n-C16:1), EC 2.7.7.41
   CTP + H+ + 1,2-dihexadec-9-enoyl-sn-glycerol 3-phosphate => CDP-1,2-dihexadec-9-enoylglycerol + Diphosphate  (cytoplasm)
   Genes: 557433.3.peg.708

54. Phosphatidylglycerol synthase (n-C16:1), EC 2.7.8.5
   CDP-1,2-dihexadec-9-enoylglycerol + Glycerol 3-phosphate => CMP + H+ + Phosphatidylglycerophosphate (dihexadec-9-enoyl, n-C16:1)  (cytoplasm)
   Genes: 557433.3.peg.540

55. phosphatidylglycerol phosphate phosphatase (n-C16:1), EC 3.1.3.27
   H2O + Phosphatidylglycerophosphate (dihexadec-9-enoyl, n-C16:1) => Phosphatidylglycerol (dihexadec-9-enoyl, n-C16:1) + phosphate  (cytoplasm)
   Genes: 557433.3.peg.177

56. Lysophospholipase L1 (2-acylglycerophosphotidate, n-C16:1), EC 3.1.1.5
   1-hexadec-9-enoyl-sn-glycerol 3-phosphate + H2O => Glycerol 3-phosphate + H+ + Hexadecenoate (n-C16:1)  (cytoplasm)
   Genes: 557433.3.peg.1738

57. glycerol-3-phosphate acyltransferase (C18:0), EC 2.3.1.15
   Glycerol 3-phosphate + Octadecanoyl-ACP (n-C18:0ACP) => 1-octadecanoyl-sn-glycerol 3-phosphate + acyl carrier protein  (cytoplasm)
   Genes: 557433.3.peg.1208 and 557433.3.peg.801

58. stearoyl-1-acylglycerol-3-phosphate O-acyltransferase, EC 2.3.1.51
   1-octadecanoyl-sn-glycerol 3-phosphate + Stearoyl-CoA (n-C18:0CoA) => CoA + 1,2-dioctadecanoyl-sn-glycerol 3-phosphate  (cytoplasm)
   Genes: 557433.3.peg.696

59. CDP-diacylglycerol synthetase (n-C18:0), EC 2.7.7.41
   CTP + H+ + 1,2-dioctadecanoyl-sn-glycerol 3-phosphate => CDP-1,2-dioctadecanoylglycerol + Diphosphate  (cytoplasm)
   Genes: 557433.3.peg.708

60. Phosphatidylglycerol synthase (n-C18:0), EC 2.7.8.5
   CDP-1,2-dioctadecanoylglycerol + Glycerol 3-phosphate => CMP + H+ + Phosphatidylglycerophosphate (dioctadecanoyl, n-C18:0)  (cytoplasm)
   Genes: 557433.3.peg.540

61. phosphatidylglycerol phosphate phosphatase (n-C18:0), EC 3.1.3.27
   H2O + Phosphatidylglycerophosphate (dioctadecanoyl, n-C18:0) => Phosphatidylglycerol (dioctadecanoyl, n-C18:0) + phosphate  (cytoplasm)
   Genes: 557433.3.peg.177

62. 1-octadecanoyl-sn-glycerol 3-phosphate O-acyltransferase (n-C18:0), EC 2.3.1.51
   1-octadecanoyl-sn-glycerol 3-phosphate + Octadecanoyl-ACP (n-C18:0ACP) => acyl carrier protein + 1,2-dioctadecanoyl-sn-glycerol 3-phosphate  (cytoplasm)
   Genes: 557433.3.peg.696

63. Lysophospholipase L1 (2-acylglycerophosphotidate, n-C18:0), EC 3.1.1.5
   1-octadecanoyl-sn-glycerol 3-phosphate + H2O => Glycerol 3-phosphate + H+ + octadecanoate (n-C18:0)  (cytoplasm)
   Genes: 557433.3.peg.1738

64. glycerol-3-phosphate acyltransferase (C18:1), EC 2.3.1.15
   Glycerol 3-phosphate + cis-octadec-11-enoyl-[acyl-carrier protein] (n-C18:1) => 1-octadec-11-enoyl-sn-glycerol 3-phosphate + acyl carrier protein  (cytoplasm)
   Genes: 557433.3.peg.1208 and 557433.3.peg.801

65. 1-octadec-7-enoyl-sn-glycerol 3-phosphate O-acyltransferase (n-C18:1), EC 2.3.1.51
   1-octadec-11-enoyl-sn-glycerol 3-phosphate + cis-octadec-11-enoyl-[acyl-carrier protein] (n-C18:1) => acyl carrier protein + 1,2-dioctadec-11-enoyl-sn-glycerol 3-phosphate  (cytoplasm)
   Genes: 557433.3.peg.696

66. CDP-diacylglycerol synthetase (n-C18:1), EC 2.7.7.41
   CTP + H+ + 1,2-dioctadec-11-enoyl-sn-glycerol 3-phosphate => CDP-1,2-dioctadec-11-enoylglycerol + Diphosphate  (cytoplasm)
   Genes: 557433.3.peg.708

67. Phosphatidylglycerol synthase (n-C18:1), EC 2.7.8.5
   CDP-1,2-dioctadec-11-enoylglycerol + Glycerol 3-phosphate => CMP + H+ + Phosphatidylglycerophosphate (dioctadec-11-enoyl, n-C18:1)  (cytoplasm)
   Genes: 557433.3.peg.540

68. phosphatidylglycerol phosphate phosphatase (n-C18:1), EC 3.1.3.27
   H2O + Phosphatidylglycerophosphate (dioctadec-11-enoyl, n-C18:1) => Phosphatidylglycerol (dioctadec-11-enoyl, n-C18:1) + phosphate  (cytoplasm)
   Genes: 557433.3.peg.177

69. Lysophospholipase L1 (2-acylglycerophosphotidate, n-C18:1), EC 3.1.1.5
   1-octadec-11-enoyl-sn-glycerol 3-phosphate + H2O => Glycerol 3-phosphate + H+ + octadecenoate (n-C18:1)  (cytoplasm)
   Genes: 557433.3.peg.1738

70. anteisopentadecanoyl-glycerol-3-phosphate O-acyltransferase, EC 2.3.1.15
   fa4coa,Anteiso-C15:0 CoA Anteisopentadecanoyl-CoA + Glycerol 3-phosphate + H+ => 1-anteisopentadecanoyl-sn-glycerol 3-phosphate (12-methyl-tetradecanoyl, anteiso-C15) + CoA  (cytoplasm)
   Genes: 557433.3.peg.1208 and 557433.3.peg.801

71. anteisopentadecanoyl-1-acylglycerol-3-phosphate O-acyltransferase, EC 2.3.1.51
   1-anteisopentadecanoyl-sn-glycerol 3-phosphate (12-methyl-tetradecanoyl, anteiso-C15) + fa4coa,Anteiso-C15:0 CoA Anteisopentadecanoyl-CoA => CoA + H+ + 1,2-dianteisopentadecanoyl-sn-glycerol 3-phosphate (12-methyl-tetradecanoyl, anteiso-C15)  (cytoplasm)
   Genes: 557433.3.peg.696

72. anteisopentadecanoyl-phosphatidate cytidylyltransferase, EC 2.7.7.41
   CTP + H+ + 1,2-dianteisopentadecanoyl-sn-glycerol 3-phosphate (12-methyl-tetradecanoyl, anteiso-C15) => CDP-1,2-dianteisopentadecanoylglycerol (12-methyl-tetradecanoyl, anteiso-C15) + Diphosphate  (cytoplasm)
   Genes: 557433.3.peg.708

73. anteisopentadecanoyl-CDPdiacylglycerolsn-glycerol-3-phosphate 3-phosphatidyltransferase, EC 2.7.8.5
   CDP-1,2-dianteisopentadecanoylglycerol (12-methyl-tetradecanoyl, anteiso-C15) + Glycerol 3-phosphate => CMP + H+ + Phosphatidylglycerophosphate (12-methyl-tetradecanoyl, anteiso-C15)  (cytoplasm)
   Genes: 557433.3.peg.540

74. anteisopentadecanoyl-Phosphatidylglycerophosphate phosphohydrolase, EC 3.1.3.27
   H2O + Phosphatidylglycerophosphate (12-methyl-tetradecanoyl, anteiso-C15) => Phosphatidylglycerol (12-methyl-tetradecanoyl, anteiso-C15) + phosphate  (cytoplasm)
   Genes: 557433.3.peg.177

75. anteisoheptadecanoyl-glycerol-3-phosphate O-acyltransferase, EC 2.3.1.15
   fa12coa,Anteiso-C17:0 CoA Anteisoheptadecanoyl-CoA + Glycerol 3-phosphate => 1-anteisoheptadecanoyl-sn-glycerol 3-phosphate (14-methyl-hexadecanoyl, anteiso-C17) + CoA  (cytoplasm)
   Genes: 557433.3.peg.1208 and 557433.3.peg.801

76. anteisoheptadecanoyl-1-acylglycerol-3-phosphate O-acyltransferase, EC 2.3.1.51
   1-anteisoheptadecanoyl-sn-glycerol 3-phosphate (14-methyl-hexadecanoyl, anteiso-C17) + fa12coa,Anteiso-C17:0 CoA Anteisoheptadecanoyl-CoA => CoA + 1,2-dianteisoheptadecanoyl-sn-glycerol 3-phosphate (14-methyl-hexadecanoyl, anteiso-C17)  (cytoplasm)
   Genes: 557433.3.peg.696

77. anteisoheptadecanoyl-phosphatidate cytidylyltransferase, EC 2.7.7.41
   CTP + H+ + 1,2-dianteisoheptadecanoyl-sn-glycerol 3-phosphate (14-methyl-hexadecanoyl, anteiso-C17) => CDP-1,2-dianteisoheptadecanoylglycerol (14-methyl-hexadecanoyl, anteiso-C17) + Diphosphate  (cytoplasm)
   Genes: 557433.3.peg.708

78. anteisoheptadecanoyl-CDPdiacylglycerolsn-glycerol-3-phosphate 3-phosphatidyltransferase, EC 2.7.8.5
   CDP-1,2-dianteisoheptadecanoylglycerol (14-methyl-hexadecanoyl, anteiso-C17) + Glycerol 3-phosphate => CMP + H+ + Phosphatidylglycerophosphate (14-methyl-hexadecanoyl, anteiso-C17)  (cytoplasm)
   Genes: 557433.3.peg.540

79. anteisoheptadecanoyl-Phosphatidylglycerophosphate phosphohydrolase, EC 3.1.3.27
   H2O + Phosphatidylglycerophosphate (14-methyl-hexadecanoyl, anteiso-C17) => Phosphatidylglycerol (14-methyl-hexadecanoyl, anteiso-C17) + phosphate  (cytoplasm)
   Genes: 557433.3.peg.177

80. isotetradecanoyl-glycerol-3-phosphate O-acyltransferase, EC 2.3.1.15
   Glycerol 3-phosphate + H+ + fa1coa,Iso-C14:0 CoA Isotetradecanoyl-CoA => 1-isotetradecanoyl-sn-glycerol 3-phosphate (12-methyl-tridecanoyl, iso-C14) + CoA  (cytoplasm)
   Genes: 557433.3.peg.1208 and 557433.3.peg.801

81. isotetradecanoyl-1-acylglycerol-3-phosphate O-acyltransferase, EC 2.3.1.51
   1-isotetradecanoyl-sn-glycerol 3-phosphate (12-methyl-tridecanoyl, iso-C14) + fa1coa,Iso-C14:0 CoA Isotetradecanoyl-CoA => CoA + H+ + 1,2-diisotetradecanoyl-sn-glycerol 3-phosphate (12-methyl-tridecanoyl, iso-C14)  (cytoplasm)
   Genes: 557433.3.peg.696

82. isotetradecanoyl-phosphatidate cytidylyltransferase, EC 2.7.7.41
   CTP + H+ + 1,2-diisotetradecanoyl-sn-glycerol 3-phosphate (12-methyl-tridecanoyl, iso-C14) => CDP-1,2-diisotetradecanoylglycerol (12-methyl-tridecanoyl, iso-C14) + Diphosphate  (cytoplasm)
   Genes: 557433.3.peg.708

83. isotetradecanoyl-CDPdiacylglycerolsn-glycerol-3-phosphate 3-phosphatidyltransferase, EC 2.7.8.5
   CDP-1,2-diisotetradecanoylglycerol (12-methyl-tridecanoyl, iso-C14) + Glycerol 3-phosphate => CMP + H+ + Phosphatidylglycerophosphate (12-methyltridecanoyl, iso-C14)  (cytoplasm)
   Genes: 557433.3.peg.540

84. isotetradecanoyl-Phosphatidylglycerophosphate phosphohydrolase, EC 3.1.3.27
   H2O + Phosphatidylglycerophosphate (12-methyltridecanoyl, iso-C14) => Phosphatidylglycerol (12-methyltridecanoyl, iso-C14) + phosphate  (cytoplasm)
   Genes: 557433.3.peg.177

85. isopentadecanoyl-glycerol-3-phosphate O-acyltransferase, EC 2.3.1.15
   Glycerol 3-phosphate + H+ + fa3coa,Iso-C15:0 CoA Isopentadecanoyl-CoA => 1-isopentadecanoyl-sn-glycerol 3-phosphate (13-methyl-tetradecanoyl, iso-C15) + CoA  (cytoplasm)
   Genes: 557433.3.peg.1208 and 557433.3.peg.801

86. isopentadecanoyl-1-acylglycerol-3-phosphate O-acyltransferase, EC 2.3.1.51
   1-isopentadecanoyl-sn-glycerol 3-phosphate (13-methyl-tetradecanoyl, iso-C15) + fa3coa,Iso-C15:0 CoA Isopentadecanoyl-CoA => CoA + H+ + 1,2-diisopentadecanoyl-sn-glycerol 3-phosphate (13-methyl-tetradecanoyl, iso-C15)  (cytoplasm)
   Genes: 557433.3.peg.696

87. isopentadecanoyl-phosphatidate cytidylyltransferase, EC 2.7.7.41
   CTP + H+ + 1,2-diisopentadecanoyl-sn-glycerol 3-phosphate (13-methyl-tetradecanoyl, iso-C15) => CDP-1,2-diisopentadecanoylglycerol (13-methyl-tetradecanoyl, iso-C15) + Diphosphate  (cytoplasm)
   Genes: 557433.3.peg.708

88. isopentadecanoyl-CDPdiacylglycerolsn-glycerol-3-phosphate 3-phosphatidyltransferase, EC 2.7.8.5
   CDP-1,2-diisopentadecanoylglycerol (13-methyl-tetradecanoyl, iso-C15) + Glycerol 3-phosphate => CMP + H+ + Phosphatidylglycerophosphate (13-methyltetradecanoyl, iso-C15)  (cytoplasm)
   Genes: 557433.3.peg.540

89. isopentadecanoyl-Phosphatidylglycerophosphate phosphohydrolase, EC 3.1.3.27
   H2O + Phosphatidylglycerophosphate (13-methyltetradecanoyl, iso-C15) => Phosphatidylglycerol (13-methyltetradecanoyl, iso-C15) + phosphate  (cytoplasm)
   Genes: 557433.3.peg.177

90. isohexadecanoyl-glycerol-3-phosphate O-acyltransferase, EC 2.3.1.15
   Glycerol 3-phosphate + H+ + fa6coa,Iso-C16:0 CoA Isohexadecanoyl-CoA => 1-isohexadecanoyl-sn-glycerol 3-phosphate (14-methyl-pentadecanoyl, iso-C16) + CoA  (cytoplasm)
   Genes: 557433.3.peg.1208 and 557433.3.peg.801

91. isohexadecanoyl-1-acylglycerol-3-phosphate O-acyltransferase, EC 2.3.1.51
   1-isohexadecanoyl-sn-glycerol 3-phosphate (14-methyl-pentadecanoyl, iso-C16) + fa6coa,Iso-C16:0 CoA Isohexadecanoyl-CoA => CoA + H+ + 1,2-diisohexadecanoyl-sn-glycerol 3-phosphate (14-methyl-pentadecanoyl, iso-C16)  (cytoplasm)
   Genes: 557433.3.peg.696

92. isohexadecanoyl-phosphatidate cytidylyltransferase, EC 2.7.7.41
   CTP + H+ + 1,2-diisohexadecanoyl-sn-glycerol 3-phosphate (14-methyl-pentadecanoyl, iso-C16) => CDP-1,2-diisohexadecanoylglycerol (14-methyl-pentadecanoyl, iso-C16) + Diphosphate  (cytoplasm)
   Genes: 557433.3.peg.708

93. isohexadecanoyl-CDPdiacylglycerolsn-glycerol-3-phosphate 3-phosphatidyltransferase, EC 2.7.8.5
   CDP-1,2-diisohexadecanoylglycerol (14-methyl-pentadecanoyl, iso-C16) + Glycerol 3-phosphate => CMP + H+ + Phosphatidylglycerophosphate (14-methylpentadecanoyl, iso-C16)  (cytoplasm)
   Genes: 557433.3.peg.540

94. isohexadecanoyl-Phosphatidylglycerophosphate phosphohydrolase, EC 3.1.3.27
   H2O + Phosphatidylglycerophosphate (14-methylpentadecanoyl, iso-C16) => Phosphatidylglycerol (14-methylpentadecanoyl, iso-C16) + phosphate  (cytoplasm)
   Genes: 557433.3.peg.177

95. isoheptadecanoyl-glycerol-3-phosphate O-acyltransferase, EC 2.3.1.15
   Glycerol 3-phosphate + fa11coa, Iso-C17:0 CoA Isoheptadecanoyl-CoA => 1-isoheptadecanoyl-sn-glycerol 3-phosphate (15-methyl-hexadecanoyl, iso-C17) + CoA  (cytoplasm)
   Genes: 557433.3.peg.1208 and 557433.3.peg.801

96. isoheptadecanoyl-1-acylglycerol-3-phosphate O-acyltransferase, EC 2.3.1.51
   1-isoheptadecanoyl-sn-glycerol 3-phosphate (15-methyl-hexadecanoyl, iso-C17) + fa11coa, Iso-C17:0 CoA Isoheptadecanoyl-CoA => CoA + 1,2-diisoheptadecanoyl-sn-glycerol 3-phosphate (15-methyl-hexadecanoyl, iso-C17)  (cytoplasm)
   Genes: 557433.3.peg.696

97. isoheptadecanoyl-phosphatidate cytidylyltransferase, EC 2.7.7.41
   CTP + H+ + 1,2-diisoheptadecanoyl-sn-glycerol 3-phosphate (15-methyl-hexadecanoyl, iso-C17) => CDP-1,2-diisoheptadecanoylglycerol (15-methyl-hexadecanoyl, iso-C17) + Diphosphate  (cytoplasm)
   Genes: 557433.3.peg.708

98. isoheptadecanoyl-CDPdiacylglycerolsn-glycerol-3-phosphate 3-phosphatidyltransferase, EC 2.7.8.5
   CDP-1,2-diisoheptadecanoylglycerol (15-methyl-hexadecanoyl, iso-C17) + Glycerol 3-phosphate => CMP + H+ + Phosphatidylglycerophosphate (15-methyl-hexadecanoyl, iso-C17)  (cytoplasm)
   Genes: 557433.3.peg.540

99. isoheptadecanoyl-Phosphatidylglycerophosphate phosphohydrolase, EC 3.1.3.27
   H2O + Phosphatidylglycerophosphate (15-methyl-hexadecanoyl, iso-C17) => Phosphatidylglycerol (15-methyl-hexadecanoyl, iso-C17) + phosphate  (cytoplasm)
   Genes: 557433.3.peg.177

100. glycerol-3-phosphate cytidylyltransferase, EC 2.7.7.39
   CTP + Glycerol 3-phosphate + H+ => CDPglycerol + Diphosphate  (cytoplasm)

101. Glycerol-3-Phosphate Dehydrogenase (NAD), EC 1.1.1.94
   Glycerol 3-phosphate + NAD+ <=> Dihydroxyacetone phosphate + H+ + NADH  (cytoplasm)
   Genes: 557433.3.peg.378

102. Alkaline Phosphatase, EC 3.1.3.1
   Dihydroxyacetone phosphate + H2O => glycerone + phosphate  (cytoplasm)
   Genes: 557433.3.peg.1826

103. glycerol-3-phosphate dehydrogenase (NADP), EC 1.1.1.94
   Glycerol 3-phosphate + NADP+ => Dihydroxyacetone phosphate + H+ + NADPH  (cytoplasm)
   Genes: 557433.3.peg.378

104. apolipoprotein N acyl transferase, EC 2.3.1.-
   Acetyl-CoA + H2O + 2,3,4,5-Tetrahydrodipicolinate <=> N Acetyl L 2 amino 6 oxopimelate + CoA  (cytoplasm)
   Genes: 557433.3.peg.633

105. diacylglycerol kinase (n-C12:0), EC 2.7.1.107
   1,2-Diacyl-sn-glycerol (didodecanoyl, n-C12:0) + ATP => ADP + H+ + 1,2-didodecanoyl-sn-glycerol 3-phosphate  (cytoplasm)
   Genes: 557433.3.peg.757

106. diacylglycerol kinase (n-C14:0), EC 2.7.1.107
   1,2-Diacyl-sn-glycerol (ditetradecanoyl, n-C14:0) + ATP => ADP + H+ + 1,2-ditetradecanoyl-sn-glycerol 3-phosphate  (cytoplasm)
   Genes: 557433.3.peg.757

107. diacylglycerol kinase (n-C14:1), EC 2.7.1.107
   1,2-Diacyl-sn-glycerol (ditetradec-7-enoyl, n-C14:1) + ATP => ADP + H+ + 1,2-ditetradec-7-enoyl-sn-glycerol 3-phosphate  (cytoplasm)
   Genes: 557433.3.peg.757

108. diacylglycerol kinase (n-C16:0), EC 2.7.1.107
   1,2-Diacyl-sn-glycerol (dihexadecanoyl, n-C16:0) + ATP => ADP + H+ + 1,2-dihexadecanoyl-sn-glycerol 3-phosphate  (cytoplasm)
   Genes: 557433.3.peg.757

109. diacylglycerol kinase (n-C16:1), EC 2.7.1.107
   1,2-Diacyl-sn-glycerol (dihexadec-9-enoyl, n-C16:1) + ATP => ADP + H+ + 1,2-dihexadec-9-enoyl-sn-glycerol 3-phosphate  (cytoplasm)
   Genes: 557433.3.peg.757

110. diacylglycerol kinase (n-C18:0), EC 2.7.1.107
   1,2-Diacyl-sn-glycerol (dioctadecanoyl, n-C18:0) + ATP => ADP + H+ + 1,2-dioctadecanoyl-sn-glycerol 3-phosphate  (cytoplasm)
   Genes: 557433.3.peg.757

111. diacylglycerol kinase (n-C18:1), EC 2.7.1.107
   1,2-Diacyl-sn-glycerol (dioctadec-11-enoyl, n-C18:1) + ATP => ADP + H+ + 1,2-dioctadec-11-enoyl-sn-glycerol 3-phosphate  (cytoplasm)
   Genes: 557433.3.peg.757

112. Glycerophosphodiester Phosphodiesterase (Glycerophosphocholine), EC 3.1.4.2, 3.1.4.46
   sn-Glycero-3-phosphocholine + H2O => Choline + Glycerol 3-phosphate + H+  (cytoplasm)
   Genes: 557433.3.peg.66

113. anteisoheptadecanoyl-Diacylglycerol kinase, EC 2.7.1.107
   1,2-Dianteisoheptadecanoyl-sn-glycerol + ATP => ADP + H+ + 1,2-dianteisoheptadecanoyl-sn-glycerol 3-phosphate (14-methyl-hexadecanoyl, anteiso-C17)  (cytoplasm)
   Genes: 557433.3.peg.757

114. anteisopentadecanoyl-Diacylglycerol kinase, EC 2.7.1.107
   1,2-Dianteisopentadecanoyl-sn-glycerol + ATP => ADP + H+ + 1,2-dianteisopentadecanoyl-sn-glycerol 3-phosphate (12-methyl-tetradecanoyl, anteiso-C15)  (cytoplasm)
   Genes: 557433.3.peg.757

115. isoheptadecanoyl-Diacylglycerol kinase, EC 2.7.1.107
   1,2-Diisoheptadecanoyl-sn-glycerol + ATP => ADP + H+ + 1,2-diisoheptadecanoyl-sn-glycerol 3-phosphate (15-methyl-hexadecanoyl, iso-C17)  (cytoplasm)
   Genes: 557433.3.peg.757

116. isohexadecanoyl-Diacylglycerol kinase, EC 2.7.1.107
   1,2-Diisohexadecanoyl-sn-glycerol + ATP => ADP + H+ + 1,2-diisohexadecanoyl-sn-glycerol 3-phosphate (14-methyl-pentadecanoyl, iso-C16)  (cytoplasm)
   Genes: 557433.3.peg.757

117. isopentadecanoyl-Diacylglycerol kinase, EC 2.7.1.107
   1,2-Diisopentadecanoyl-sn-glycerol + ATP => ADP + H+ + 1,2-diisopentadecanoyl-sn-glycerol 3-phosphate (13-methyl-tetradecanoyl, iso-C15)  (cytoplasm)
   Genes: 557433.3.peg.757

118. isotetradecanoyl-Diacylglycerol kinase, EC 2.7.1.107
   1,2-Diisotetradecanoyl-sn-glycerol + ATP => ADP + H+ + 1,2-diisotetradecanoyl-sn-glycerol 3-phosphate (12-methyl-tridecanoyl, iso-C14)  (cytoplasm)
   Genes: 557433.3.peg.757

119. Lysophospholipase L1 (2-acylglycerophosphoethanolamine, n-C12:0), EC 3.1.1.5
   1-Acyl-sn-glycero-3-phosphoethanolamine (n-C12:0) + H2O => laurate + sn-Glycero-3-phosphoethanolamine + H+  (cytoplasm)
   Genes: 557433.3.peg.1738

120. Glycerophosphodiester phosphodiesterase (Glycerophosphoethanolamine), EC 3.1.4.46
   sn-Glycero-3-phosphoethanolamine + H2O => Ethanolamine + Glycerol 3-phosphate + H+  (cytoplasm)
   Genes: 557433.3.peg.66

121. Lysophospholipase L1 (2-acylglycerophosphoethanolamine, n-C14:0), EC 3.1.1.5
   1-Acyl-sn-glycero-3-phosphoethanolamine (n-C14:0) + H2O => sn-Glycero-3-phosphoethanolamine + H+ + tetradecanoate (n-C14:0)  (cytoplasm)
   Genes: 557433.3.peg.1738

122. Lysophospholipase L1 (2-acylglycerophosphoethanolamine, n-C14:1), EC 3.1.1.5
   1-Acyl-sn-glycero-3-phosphoethanolamine (n-C14:1) + H2O => sn-Glycero-3-phosphoethanolamine + H+ + tetradecenoate (n-C14:1)  (cytoplasm)
   Genes: 557433.3.peg.1738

123. Lysophospholipase L1 (2-acylglycerophosphoethanolamine, n-C16:0), EC 3.1.1.5
   1-Acyl-sn-glycero-3-phosphoethanolamine (n-C16:0) + H2O => sn-Glycero-3-phosphoethanolamine + H+ + Hexadecanoate (n-C16:0)  (cytoplasm)
   Genes: 557433.3.peg.1738

124. Lysophospholipase L1 (2-acylglycerophosphoethanolamine, n-C16:1), EC 3.1.1.5
   1-Acyl-sn-glycero-3-phosphoethanolamine (n-C16:1) + H2O => sn-Glycero-3-phosphoethanolamine + H+ + Hexadecenoate (n-C16:1)  (cytoplasm)
   Genes: 557433.3.peg.1738

125. Lysophospholipase L1 (2-acylglycerophosphoethanolamine, n-C18:0), EC 3.1.1.5
   1-Acyl-sn-glycero-3-phosphoethanolamine (n-C18:0) + H2O => sn-Glycero-3-phosphoethanolamine + H+ + octadecanoate (n-C18:0)  (cytoplasm)
   Genes: 557433.3.peg.1738

126. Lysophospholipase L1 (2-acylglycerophosphoethanolamine, n-C18:1), EC 3.1.1.5
   1-Acyl-sn-glycero-3-phosphoethanolamine (n-C18:1) + H2O => sn-Glycero-3-phosphoethanolamine + H+ + octadecenoate (n-C18:1)  (cytoplasm)
   Genes: 557433.3.peg.1738

127. Lysophospholipase L1 (2-acylglycerophosphoglycerol, n-C12:0), EC 3.1.1.5
   1-Acyl-sn-glycero-3-phosphoglycerol (n-C12:0) + H2O => laurate + Glycerophosphoglycerol + H+  (cytoplasm)
   Genes: 557433.3.peg.1738

128. Glycerophosphodiester phosphodiesterase (Glycerophosphoglycerol), EC 3.1.4.46
   Glycerophosphoglycerol + H2O => Glycerol 3-phosphate + Glycerol + H+  (cytoplasm)
   Genes: 557433.3.peg.66

129. Lysophospholipase L1 (2-acylglycerophosphoglycerol, n-C14:0), EC 3.1.1.5
   1-Acyl-sn-glycero-3-phosphoglycerol (n-C14:0) + H2O => Glycerophosphoglycerol + H+ + tetradecanoate (n-C14:0)  (cytoplasm)
   Genes: 557433.3.peg.1738

130. Lysophospholipase L1 (2-acylglycerophosphoglycerol, n-C14:1), EC 3.1.1.5
   1-Acyl-sn-glycero-3-phosphoglycerol (n-C14:1) + H2O => Glycerophosphoglycerol + H+ + tetradecenoate (n-C14:1)  (cytoplasm)
   Genes: 557433.3.peg.1738

131. Lysophospholipase L1 (2-acylglycerophosphoglycerol, n-C16:0), EC 3.1.1.5
   1-Acyl-sn-glycero-3-phosphoglycerol (n-C16:0) + H2O => Glycerophosphoglycerol + H+ + Hexadecanoate (n-C16:0)  (cytoplasm)
   Genes: 557433.3.peg.1738

132. Lysophospholipase L1 (2-acylglycerophosphoglycerol, n-C16:1), EC 3.1.1.5
   1-Acyl-sn-glycero-3-phosphoglycerol (n-C16:1) + H2O => Glycerophosphoglycerol + H+ + Hexadecenoate (n-C16:1)  (cytoplasm)
   Genes: 557433.3.peg.1738

133. Lysophospholipase L1 (2-acylglycerophosphoglycerol, n-C18:0), EC 3.1.1.5
   1-Acyl-sn-glycero-3-phosphoglycerol (n-C18:0) + H2O => Glycerophosphoglycerol + H+ + octadecanoate (n-C18:0)  (cytoplasm)
   Genes: 557433.3.peg.1738

134. Lysophospholipase L1 (2-acylglycerophosphoglycerol, n-C18:1), EC 3.1.1.5
   1-Acyl-sn-glycero-3-phosphoglycerol (n-C18:1) + H2O => Glycerophosphoglycerol + H+ + octadecenoate (n-C18:1)  (cytoplasm)
   Genes: 557433.3.peg.1738

135. Lysophospholipase L2 (2-acylglycerophosphotidate, n-C12:0), EC 3.1.1.5
   2-dodecanoyl-sn-glycerol 3-phosphate + H2O => laurate + Glycerol 3-phosphate + 2 H+  (cytoplasm)
   Genes: 557433.3.peg.1738

136. Lysophospholipase L2 (2-acylglycerophosphotidate, n-C14:0), EC 3.1.1.5
   2-tetradecanoyl-sn-glycerol 3-phosphate + H2O => Glycerol 3-phosphate + 2 H+ + tetradecanoate (n-C14:0)  (cytoplasm)
   Genes: 557433.3.peg.1738

137. Lysophospholipase L2 (2-acylglycerophosphotidate, n-C14:1), EC 3.1.1.5
   2-tetradec-7-enoyl-sn-glycerol 3-phosphate + H2O => Glycerol 3-phosphate + 2 H+ + tetradecenoate (n-C14:1)  (cytoplasm)
   Genes: 557433.3.peg.1738

138. Lysophospholipase L2 (2-acylglycerophosphotidate, n-C16:0), EC 3.1.1.5
   2-hexadecanoyl-sn-glycerol 3-phosphate + H2O => Glycerol 3-phosphate + 2 H+ + Hexadecanoate (n-C16:0)  (cytoplasm)
   Genes: 557433.3.peg.1738

139. Lysophospholipase L2 (2-acylglycerophosphotidate, n-C16:1), EC 3.1.1.5
   2-hexadec-9-enoyl-sn-glycerol 3-phosphate + H2O => Glycerol 3-phosphate + 2 H+ + Hexadecenoate (n-C16:1)  (cytoplasm)
   Genes: 557433.3.peg.1738

140. Lysophospholipase L2 (2-acylglycerophosphotidate, n-C18:0), EC 3.1.1.5
   2-octadecanoyl-sn-glycerol 3-phosphate + H2O => Glycerol 3-phosphate + 2 H+ + octadecanoate (n-C18:0)  (cytoplasm)
   Genes: 557433.3.peg.1738

141. Lysophospholipase L2 (2-acylglycerophosphotidate, n-C18:1), EC 3.1.1.5
   2-octadec-11-enoyl-sn-glycerol 3-phosphate + H2O => Glycerol 3-phosphate + 2 H+ + octadecenoate (n-C18:1)  (cytoplasm)
   Genes: 557433.3.peg.1738

142. Lysophospholipase L2 (2-acylglycerophosphoethanolamine, n-C12:0), EC 3.1.1.5
   2-Acyl-sn-glycero-3-phosphoethanolamine (n-C12:0) + H2O => laurate + sn-Glycero-3-phosphoethanolamine + H+  (cytoplasm)
   Genes: 557433.3.peg.1738

143. Lysophospholipase L2 (2-acylglycerophosphoethanolamine, n-C14:0), EC 3.1.1.5
   2-Acyl-sn-glycero-3-phosphoethanolamine (n-C14:0) + H2O => sn-Glycero-3-phosphoethanolamine + H+ + tetradecanoate (n-C14:0)  (cytoplasm)
   Genes: 557433.3.peg.1738

144. Lysophospholipase L2 (2-acylglycerophosphoethanolamine, n-C14:1), EC 3.1.1.5
   2-Acyl-sn-glycero-3-phosphoethanolamine (n-C14:1) + H2O => sn-Glycero-3-phosphoethanolamine + H+ + tetradecenoate (n-C14:1)  (cytoplasm)
   Genes: 557433.3.peg.1738

145. Lysophospholipase L2 (2-acylglycerophosphoethanolamine, n-C16:0), EC 3.1.1.5
   2-Acyl-sn-glycero-3-phosphoethanolamine (n-C16:0) + H2O => sn-Glycero-3-phosphoethanolamine + H+ + Hexadecanoate (n-C16:0)  (cytoplasm)
   Genes: 557433.3.peg.1738

146. Lysophospholipase L2 (2-acylglycerophosphoethanolamine, n-C16:1), EC 3.1.1.5
   2-Acyl-sn-glycero-3-phosphoethanolamine (n-C16:1) + H2O => sn-Glycero-3-phosphoethanolamine + H+ + Hexadecenoate (n-C16:1)  (cytoplasm)
   Genes: 557433.3.peg.1738

147. Lysophospholipase L2 (2-acylglycerophosphoethanolamine, n-C18:0), EC 3.1.1.5
   2-Acyl-sn-glycero-3-phosphoethanolamine (n-C18:0) + H2O => sn-Glycero-3-phosphoethanolamine + H+ + octadecanoate (n-C18:0)  (cytoplasm)
   Genes: 557433.3.peg.1738

148. Lysophospholipase L2 (2-acylglycerophosphoethanolamine, n-C18:1), EC 3.1.1.5
   2-Acyl-sn-glycero-3-phosphoethanolamine (n-C18:1) + H2O => sn-Glycero-3-phosphoethanolamine + H+ + octadecenoate (n-C18:1)  (cytoplasm)
   Genes: 557433.3.peg.1738

149. Lysophospholipase L2 (2-acylglycerophosphoglycerol, n-C12:0), EC 3.1.1.5
   2-Acyl-sn-glycero-3-phosphoglycerol (n-C12:0) + H2O => laurate + Glycerophosphoglycerol + H+  (cytoplasm)
   Genes: 557433.3.peg.1738

150. Lysophospholipase L2 (2-acylglycerophosphoglycerol, n-C14:0), EC 3.1.1.5
   2-Acyl-sn-glycero-3-phosphoglycerol (n-C14:0) + H2O => Glycerophosphoglycerol + H+ + tetradecanoate (n-C14:0)  (cytoplasm)
   Genes: 557433.3.peg.1738

151. Lysophospholipase L2 (2-acylglycerophosphoglycerol, n-C14:1), EC 3.1.1.5
   2-Acyl-sn-glycero-3-phosphoglycerol (n-C14:1) + H2O => Glycerophosphoglycerol + H+ + tetradecenoate (n-C14:1)  (cytoplasm)
   Genes: 557433.3.peg.1738

152. Lysophospholipase L2 (2-acylglycerophosphoglycerol, n-C16:0), EC 3.1.1.5
   2-Acyl-sn-glycero-3-phosphoglycerol (n-C16:0) + H2O => Glycerophosphoglycerol + H+ + Hexadecanoate (n-C16:0)  (cytoplasm)
   Genes: 557433.3.peg.1738

153. Lysophospholipase L2 (2-acylglycerophosphoglycerol, n-C16:1), EC 3.1.1.5
   2-Acyl-sn-glycero-3-phosphoglycerol (n-C16:1) + H2O => Glycerophosphoglycerol + H+ + Hexadecenoate (n-C16:1)  (cytoplasm)
   Genes: 557433.3.peg.1738

154. Lysophospholipase L2 (2-acylglycerophosphoglycerol, n-C18:0), EC 3.1.1.5
   2-Acyl-sn-glycero-3-phosphoglycerol (n-C18:0) + H2O => Glycerophosphoglycerol + H+ + octadecanoate (n-C18:0)  (cytoplasm)
   Genes: 557433.3.peg.1738

155. Lysophospholipase L2 (2-acylglycerophosphoglycerol, n-C18:1), EC 3.1.1.5
   2-Acyl-sn-glycero-3-phosphoglycerol (n-C18:1) + H2O => Glycerophosphoglycerol + H+ + octadecenoate (n-C18:1)  (cytoplasm)
   Genes: 557433.3.peg.1738

Genes: 557433.3.peg.1002, 557433.3.peg.696, 557433.3.peg.1826, 557433.3.peg.633, 557433.3.peg.1846, 557433.3.peg.49, 557433.3.peg.757, 557433.3.peg.708, 557433.3.peg.1208, 557433.3.peg.801, 557433.3.peg.378, 557433.3.peg.1894, 557433.3.peg.1109, 557433.3.peg.66, 557433.3.peg.1738, 557433.3.peg.177, 557433.3.peg.540